# Cardiolipin Biosynthesis CL(18:1(9Z)/22:5(4Z,7Z,10Z,13Z,16Z)/18:1(9Z)/22:5(7Z,10Z,13Z,16Z,19Z)) (SMP0071059, PW072075)

Organism: Mus musculus
Category: Metabolic
Propagated by homology from PW030040

## Summary
Cardiolipin (CL) is an important component of the inner mitochondrial membrane where it constitutes about 20% of the total lipid composition. It is essential for the optimal function of numerous enzymes that are involved in mitochondrial energy metabolism (Wikipedia). Cardiolipin biosynthesis occurs mainly in the mitochondria, but there also exists an alternative synthesis route for CDP-diacylglycerol that takes place in the endoplasmic reticulum. This second route may supplement this pathway. All membrane-localized enzymes are coloured dark green in the image. First, dihydroxyacetone phosphate (or glycerone phosphate) from glycolysis is used by the cytosolic enzyme glycerol-3-phosphate dehydrogenase [NAD(+)] to synthesize sn-glycerol 3-phosphate. Second, the mitochondrial outer membrane enzyme glycerol-3-phosphate acyltransferase esterifies an acyl-group to the sn-1 position of sn-glycerol 3-phosphate to form 1-acyl-sn-glycerol 3-phosphate (lysophosphatidic acid or LPA). Third, the enzyme 1-acyl-sn-glycerol-3-phosphate acyltransferase converts LPA into phosphatidic acid (PA or 1,2-diacyl-sn-glycerol 3-phosphate) by esterifying an acyl-group to the sn-2 position of the glycerol backbone. PA is then transferred to the inner mitochondrial membrane to continue cardiolipin synthesis. Fourth, magnesium-dependent phosphatidate cytidylyltransferase catalyzes the conversion of PA into CDP-diacylglycerol. Fifth, CDP-diacylglycerol--glycerol-3-phosphate 3-phosphatidyltransferase synthesizes phosphatidylglycerophosphate (PGP). Sixth, phosphatidylglycerophosphatase and protein-tyrosine phosphatase dephosphorylates PGP to form phosphatidylglycerol (PG). Last, cardiolipin synthase catalyzes the synthesis of cardiolipin by transferring a phosphatidyl group from a second CDP-diacylglycerol to PG. It requires a divalent metal cation cofactor.

## Reactions
1. NADH + Dihydroxyacetone phosphate + Hydrogen Ion => NAD + Glycerol 3-phosphate; enzyme: Glycerol-3-phosphate dehydrogenase [NAD(+)], cytoplasmic (Gpd1)
2. Oleoyl-CoA + Glycerol 3-phosphate => Coenzyme A + LPA(18:1(9Z)/0:0); enzyme: Glycerol-3-phosphate acyltransferase 1, mitochondrial (Gpam)
3. Osbondoyl-CoA + LPA(18:1(9Z)/0:0) => Coenzyme A + PA(18:1(9Z)/22:5(4Z,7Z,10Z,13Z,16Z)); enzyme: 1-acyl-sn-glycerol-3-phosphate acyltransferase epsilon (Agpat5)
4. Transport: PA(18:1(9Z)/22:5(4Z,7Z,10Z,13Z,16Z)) [Mitochondrial Outer Membrane] => PA(18:1(9Z)/22:5(4Z,7Z,10Z,13Z,16Z)) [Mitochondrial Inner Membrane]
5. Cytidine triphosphate + PA(18:1(9Z)/22:5(4Z,7Z,10Z,13Z,16Z)) => CDP-DG(18:1(9Z)/22:5(4Z,7Z,10Z,13Z,16Z)) + Pyrophosphate; enzyme: Phosphatidate cytidylyltransferase 2 (Cds2); EC 2.7.7.41
6. CDP-DG(18:1(9Z)/22:5(4Z,7Z,10Z,13Z,16Z)) + Glycerol 3-phosphate => Cytidine monophosphate + PGP(18:1(9Z)/22:5(4Z,7Z,10Z,13Z,16Z)); enzyme: CDP-diacylglycerol--glycerol-3-phosphate 3-phosphatidyltransferase, mitochondrial (Pgs1); EC 2.7.8.5
7. Water + PGP(18:1(9Z)/22:5(4Z,7Z,10Z,13Z,16Z)) => PG(18:1(9Z)/22:5(4Z,7Z,10Z,13Z,16Z)) + Phosphate; enzyme: Phosphatidylglycerophosphatase and protein-tyrosine phosphatase 1 (Ptpmt1)
8. PG(18:1(9Z)/22:5(4Z,7Z,10Z,13Z,16Z)) + CDP-DG(18:1(9Z)/22:5(7Z,10Z,13Z,16Z,19Z)) => Cytidine monophosphate + CL(18:1(9Z)/22:5(4Z,7Z,10Z,13Z,16Z)/18:1(9Z)/22:5(7Z,10Z,13Z,16Z,19Z)); enzyme: Cardiolipin synthase (CMP-forming) (Crls1)

## Linked pathways
Glycolysis via Dihydroxyacetone phosphate

## Proteins
Glycerol-3-phosphate acyltransferase 1, mitochondrial (Gpam, Q61586); Phosphatidylglycerophosphatase and protein-tyrosine phosphatase 1 (Ptpmt1, Q66GT5); CDP-diacylglycerol--glycerol-3-phosphate 3-phosphatidyltransferase, mitochondrial (Pgs1, Q8BHF7); Phosphatidate cytidylyltransferase 2 (Cds2, Q99L43); 1-acyl-sn-glycerol-3-phosphate acyltransferase epsilon (Agpat5, Q9D1E8); Cardiolipin synthase (CMP-forming) (Crls1, Q80ZM8); Glycerol-3-phosphate dehydrogenase [NAD(+)], cytoplasmic (Gpd1, P13707)

## Metabolites
CDP-DG(18:1(9Z)/22:5(4Z,7Z,10Z,13Z,16Z)); CDP-DG(18:1(9Z)/22:5(7Z,10Z,13Z,16Z,19Z)); CL(18:1(9Z)/22:5(4Z,7Z,10Z,13Z,16Z)/18:1(9Z)/22:5(7Z,10Z,13Z,16Z,19Z)); Coenzyme A; Cytidine monophosphate; Cytidine triphosphate; Dihydroxyacetone phosphate; Glycerol 3-phosphate; Hydrogen Ion; LPA(18:1(9Z)/0:0); NAD; NADH; Oleoyl-CoA; Osbondoyl-CoA; PA(18:1(9Z)/22:5(4Z,7Z,10Z,13Z,16Z)); PG(18:1(9Z)/22:5(4Z,7Z,10Z,13Z,16Z)); PGP(18:1(9Z)/22:5(4Z,7Z,10Z,13Z,16Z)); Phosphate; Pyrophosphate; Water

## References
PMID 22409430